The Consensus Genome-Scale Metabolic Model of Kluyveromyces marxianus (LabFisUFV/KmarxianusEthanol): Methane metabolism
Organism: Kluyveromyces marxianus
22 reactions and 10 genes.

1. methanol:hydrogen-peroxide oxidoreductase (r_0163_EXP_1), EC 1.11.1.6, 1.11.1.7
   hydrogen peroxide + methanol + 1.09757 prot_W0TDG7 -> formaldehyde + 2 H2O  (cytoplasm)
   Genes: CTA1

2. methanol:hydrogen-peroxide oxidoreductase (r_0163_EXP_2), EC 1.11.1.6, 1.11.1.7
   hydrogen peroxide + methanol + 29.6505 prot_W0TDD2 -> formaldehyde + 2 H2O  (cytoplasm)
   Genes: CTT1

3. S-Formylglutathione hydrolase (r_0162), EC 3.1.2.12
   H2O + S-formylglutathione + 3.04976 prot_W0TD40 -> formate + glutathione + H+  (cytoplasm)
   Genes: KLMA_50082

4. D-Fructose-1,6-bisphosphate 1-phosphohydrolase (r_0164), EC 3.1.3.11
   D-fructose 1,6-bisphosphate + H2O + 1.78414 prot_W0TF96 -> D-fructose 6-phosphate + 4 H+ + phosphate  (cytoplasm)
   Genes: FBP1

5. D-fructose-1,6-bisphosphate D-glyceraldehyde-3-phosphate-lyase (glycerone-phosphate-forming) (r_0165), EC 4.1.2.13
   dihydroxyacetone phosphate + 4 H+ + D-glyceraldehyde 3-phosphate + 2.12258 prot_W0T9W3 -> D-fructose 1,6-bisphosphate  (cytoplasm)
   Genes: FBA1

6. D-fructose-1,6-bisphosphate D-glyceraldehyde-3-phosphate-lyase (glycerone-phosphate-forming) (reversible) (r_0165_REV), EC 4.1.2.13
   D-fructose 1,6-bisphosphate + 0.183067 prot_W0T9W3 -> dihydroxyacetone phosphate + 4 H+ + D-glyceraldehyde 3-phosphate  (cytoplasm)
   Genes: FBA1

7. H+[c]+NADPH[c]+oxygen[c]+trimethylamine[c]<=>H2O[c]+NADP(+)[c]+trimethylamine N-oxide[c] (r_0166_EXP_1), EC 1.14.13.8
   H+ + NADPH + oxygen + trimethylamine + 0.511039 prot_W0T5I5 -> H2O + NADP(+) + trimethylamine N-oxide  (cytoplasm)
   Genes: FMO1

8. H+[c]+NADPH[c]+oxygen[c]+trimethylamine[c]<=>H2O[c]+NADP(+)[c]+trimethylamine N-oxide[c] (reversible) (r_0166_REV_EXP_1), EC 1.14.13.8
   H2O + NADP(+) + trimethylamine N-oxide + 0.0477805 prot_W0T5I5 -> H+ + NADPH + oxygen + trimethylamine  (cytoplasm)
   Genes: FMO1

9. H+[c]+NADPH[c]+oxygen[c]+trimethylamine[c]<=>H2O[c]+NADP(+)[c]+trimethylamine N-oxide[c] (r_0166_EXP_2), EC 1.14.13.8
   H+ + NADPH + oxygen + trimethylamine + 0.360497 prot_W0TAW4 -> H2O + NADP(+) + trimethylamine N-oxide  (cytoplasm)
   Genes: YUC8

10. H+[c]+NADPH[c]+oxygen[c]+trimethylamine[c]<=>H2O[c]+NADP(+)[c]+trimethylamine N-oxide[c] (reversible) (r_0166_REV_EXP_2), EC 1.14.13.8
   H2O + NADP(+) + trimethylamine N-oxide + 0.0334402 prot_W0TAW4 -> H+ + NADPH + oxygen + trimethylamine  (cytoplasm)
   Genes: YUC8

11. H+[c]+NADPH[c]+oxygen[c]+trimethylamine[c]<=>H2O[c]+NADP(+)[c]+trimethylamine N-oxide[c] (r_0166_EXP_3), EC 1.14.13.8
   H+ + NADPH + oxygen + trimethylamine + 0.183778 prot_W0TB68 -> H2O + NADP(+) + trimethylamine N-oxide  (cytoplasm)
   Genes: fmo1

12. H+[c]+NADPH[c]+oxygen[c]+trimethylamine[c]<=>H2O[c]+NADP(+)[c]+trimethylamine N-oxide[c] (reversible) (r_0166_REV_EXP_3), EC 1.14.13.8
   H2O + NADP(+) + trimethylamine N-oxide + 0.0145643 prot_W0TB68 -> H+ + NADPH + oxygen + trimethylamine  (cytoplasm)
   Genes: fmo1

13. H+[c]+NADPH[c]+oxygen[c]+trimethylamine[c]<=>H2O[c]+NADP(+)[c]+trimethylamine N-oxide[c] (r_0166_EXP_4), EC 1.14.13.8
   H+ + NADPH + oxygen + trimethylamine + 15.291 prot_W0T967 -> H2O + NADP(+) + trimethylamine N-oxide  (cytoplasm)
   Genes: fmo1

14. H+[c]+NADPH[c]+oxygen[c]+trimethylamine[c]<=>H2O[c]+NADP(+)[c]+trimethylamine N-oxide[c] (reversible) (r_0166_REV_EXP_4), EC 1.14.13.8
   H2O + NADP(+) + trimethylamine N-oxide + 5.25059 prot_W0T967 -> H+ + NADPH + oxygen + trimethylamine  (cytoplasm)
   Genes: fmo1

15. S-(hydroxymethyl)glutathione dehydrogenase (r_0167_EXP_1), EC 1.1.1.284
   NAD + S-(hydroxymethyl)glutathione + 1.90278 prot_W0TFU0 -> NADH + S-formylglutathione  (cytoplasm)
   Genes: SFA1

16. S-(hydroxymethyl)glutathione dehydrogenase (reversible) (r_0167_REV_EXP_1), EC 1.1.1.284
   NADH + S-formylglutathione + 0.167881 prot_W0TFU0 -> NAD + S-(hydroxymethyl)glutathione  (cytoplasm)
   Genes: SFA1

17. S-(hydroxymethyl)glutathione dehydrogenase (r_0167_EXP_2), EC 1.1.1.284
   NAD + S-(hydroxymethyl)glutathione + 1.41263 prot_W0TC93 -> NADH + S-formylglutathione  (cytoplasm)
   Genes: adh

18. S-(hydroxymethyl)glutathione dehydrogenase (reversible) (r_0167_REV_EXP_2), EC 1.1.1.284
   NADH + S-formylglutathione + 0.190705 prot_W0TC93 -> NAD + S-(hydroxymethyl)glutathione  (cytoplasm)
   Genes: adh

19. S-(hydroxymethyl)glutathione dehydrogenase (r_0168_EXP_1), EC 1.1.1.284
   NAD [mitochondrion] + S-(hydroxymethyl)glutathione [mitochondrion] + 1.90278 prot_W0TFU0 [cytoplasm] -> NADH [mitochondrion] + S-formylglutathione [mitochondrion]
   Genes: SFA1

20. S-(hydroxymethyl)glutathione dehydrogenase (reversible) (r_0168_REV_EXP_1), EC 1.1.1.284
   NADH [mitochondrion] + S-formylglutathione [mitochondrion] + 0.167881 prot_W0TFU0 [cytoplasm] -> NAD [mitochondrion] + S-(hydroxymethyl)glutathione [mitochondrion]
   Genes: SFA1

21. S-(hydroxymethyl)glutathione dehydrogenase (r_0168_EXP_2), EC 1.1.1.284
   NAD [mitochondrion] + S-(hydroxymethyl)glutathione [mitochondrion] + 1.41263 prot_W0TC93 [cytoplasm] -> NADH [mitochondrion] + S-formylglutathione [mitochondrion]
   Genes: adh

22. S-(hydroxymethyl)glutathione dehydrogenase (reversible) (r_0168_REV_EXP_2), EC 1.1.1.284
   NADH [mitochondrion] + S-formylglutathione [mitochondrion] + 0.190705 prot_W0TC93 [cytoplasm] -> NAD [mitochondrion] + S-(hydroxymethyl)glutathione [mitochondrion]
   Genes: adh